Path2Models BMID000000141821: Tryptophan metabolism
Organism: Salmonella schwarzengrund (strain CVM19633)
8 reactions and 9 genes.
The model assigns no subsystems; reactions are grouped by the KEGG pathway of their KEGG reaction, so a group may be only a fragment of its pathway. Arrows are two-way because the pipeline did not curate directions.

reaction | equation | compartment | EC | gene rule | PMID
(S)-3-Hydroxybutanoyl-CoA hydro-lyase | H2O + crotonoyl-CoA(4-) ⇌ (S)-3-hydroxybutanoyl-CoA(4-) | intracellular | 4.2.1.-, 4.2.1.116, 4.2.1.17, 4.2.1.55 | SeSA_A2617 or SeSA_A4190 | -
(S)-3-Hydroxybutanoyl-CoA:NAD+ oxidoreductase | H(+) + NADH(2-) + acetoacetyl-CoA(4-) ⇌ (S)-3-hydroxybutanoyl-CoA(4-) + NAD(+) | intracellular | 1.1.1.157, 1.1.1.211, 1.1.1.35 | SeSA_A2617 or SeSA_A4190 | -
2-oxoadipate dehydrogenase complex | CoA + 2-oxoadipate(2-) + NAD(+) ⇌ NADH(2-) + CO(2) + glutaryl-CoA(5-) | intracellular | 1.2.1.52, 1.2.4.2, 1.8.1.4, 2.3.1.61 | SeSA_A0892 | -
3-(indol-3-yl)pyruvate carboxy-lyase [(2-indol-3-yl)acetaldehyde-forming] | H(+) + 3-(indol-3-yl)pyruvate ⇌ CO(2) + indole-3-acetaldehyde | intracellular | 4.1.1.43, 4.1.1.74 | SeSA_A2639 | -
Acetyl-CoA:acetyl-CoA C-acetyltransferase | CoA + acetoacetyl-CoA(4-) ⇌ 2 acetyl-CoA(4-) | intracellular | 2.3.1.16, 2.3.1.9 | SeSA_A3188 | -
R02670 | 2 H(+) + 2 hydrogen peroxide + 2 superoxide + Cinnavalininate ⇌ 2 3-hydroxyanthranilate + 4 dioxygen | intracellular | 1.11.1.21, 1.11.1.6 | SeSA_A1415 or SeSA_A4324 | -
R04293 | H2O + quinolinate(2-) ⇌ cis,cis-2-amino-3-(3-oxoprop-1-enyl)but-2-enedioate | intracellular | - | - | -
L-Tryptophan:2-oxoglutarate aminotransferase | 2-oxoglutarate + L-tryptophan zwitterion ⇌ 3-(indol-3-yl)pyruvate + L-glutamate | intracellular | 2.6.1.27 | MetaCyc_GH9O_2512_MONOMER or MetaCyc_GH9O_5222_MONOMER | -